One subsystem of Prokaryote_Universal (emmamglass/reconstructor), a genome-scale metabolic model of an organism or community that the file does not name: 14 reactions.
The model file names no subsystems; reactions are grouped by the subsystem or pathway that their identifiers have in BiGG, VMH, KEGG or MetaCyc, so a group may be only a fragment of its pathway.

1. Zeaxanthin:Oxygen Oxidoreductase (7,8-Cleaving), EC 1.13.11.84, 1.14.99.42
   2 O2 + Zeaxanthin => (2E,4E,6E,8E,10E,12E,14E)-2,6,11,15-tetramethylhexadeca-2,4,6,8,10,12,14-heptaenedial + 2 (3S)-3-hydroxycyclocitral  (cytosol)

2. Beta-Carotene-9',10'-Dioxygenase, EC 1.13.11.71, 1.14.99.-
   O2 + beta-Carotene => beta-Ionone + 10'-Apo-beta,psi-carotenal  (cytosol)

3. RXN-12393, EC 1.13.11.70
   O2 + 10'-Apo-beta,psi-carotenal => 13'-apo-beta-carotenone + (2E,4E,6E)-4-Methylocta-2,4,6-trienedial  (cytosol)

4. all-trans-10'-apo-beta-carotenal dioxygenase
   O2 + 10'-Apo-beta,psi-carotenal => beta-Ionone + (2E,4E,6E,8E,10E)-4,9-dimethyldodeca-2,4,6,8,10-pentaenedial  (cytosol)

5. RXN-12394
   2 O2 + Lycopene => 2 (3E,5E)-6,10-dimethylundeca-3,5,9-trien-2-one + (2E,4E,6E,8E,10E)-4,9-dimethyldodeca-2,4,6,8,10-pentaenedial  (cytosol)

6. RXN-12395
   2 O2 + Lycopene => Geranial + (3E,5E)-6,10-dimethylundeca-3,5,9-trien-2-one + (2E,4E,6E,8E,10E,12E)-2,6,11-trimethyltetradeca-2,4,6,8,10,12-hexaenedial  (cytosol)

7. RXN-12396
   2 O2 + Lycopene => Sulcatone + (3E,5E)-6,10-dimethylundeca-3,5,9-trien-2-one + (2E,4E,6E,8E,10E,12E,14E)-4,8,13-trimethylhexadeca-2,4,6,8,10,12,14-heptaenedial  (cytosol)

8. RXN-7883, EC 1.14.99.-
   2 O2 + beta-Carotene => 2 beta-Ionone + (2E,4E,6E,8E,10E)-4,9-dimethyldodeca-2,4,6,8,10-pentaenedial  (cytosol)

9. RXN-7884, EC 1.14.99.-
   2 O2 + Lutein => 3-hydroxy-9-apo-delta-caroten-9-one + (3E)-4-[(4R)-4-hydroxy-2,6,6-trimethylcyclohex-1-en-1-yl]but-3-en-2-one + (2E,4E,6E,8E,10E)-4,9-dimethyldodeca-2,4,6,8,10-pentaenedial  (cytosol)

10. RXN-7885, EC 1.14.99.-
   2 O2 + Zeaxanthin => 2 (3E)-4-[(4R)-4-hydroxy-2,6,6-trimethylcyclohex-1-en-1-yl]but-3-en-2-one + (2E,4E,6E,8E,10E)-4,9-dimethyldodeca-2,4,6,8,10-pentaenedial  (cytosol)

11. RXN-7886, EC 1.14.99.-
   2 O2 + Violaxanthin => (2E,4E,6E,8E,10E)-4,9-dimethyldodeca-2,4,6,8,10-pentaenedial + 2 5,6-epoxy-3-hydroxy-9-apo-beta-caroten-9-one  (cytosol)

12. CsZCD, EC 1.13.11.84, 1.14.99.42
   2 O2 + Zeaxanthin => (2E,4E,6E,8E,10E,12E,14E)-2,6,11,15-tetramethylhexadeca-2,4,6,8,10,12,14-heptaenedial + 2 (3S)-3-hydroxycyclocitral  (cytosol)

13. RXN-7883, EC 1.14.99.-
   2 O2 + beta-Carotene => 2 beta-Ionone + (2E,4E,6E,8E,10E)-4,9-dimethyldodeca-2,4,6,8,10-pentaenedial  (cytosol)

14. RXN-7883, EC 1.14.99.-
   2 O2 + beta-Carotene => 2 beta-Ionone + (2E,4E,6E,8E,10E)-4,9-dimethyldodeca-2,4,6,8,10-pentaenedial  (cytosol)

Subsystem: carotenoid cleavage